One subsystem of Lactobacillus parafarraginis F0439 (Tjmoutinho/Lactobacillus), a genome-scale metabolic model of Lentilactobacillus parafarraginis F0439: 10 reactions and 18 genes.
The model file names no subsystems; reactions are grouped by the subsystem or pathway that their identifiers have in BiGG, VMH, KEGG or MetaCyc, so a group may be only a fragment of its pathway.

1. (R)-Lactate:ferricytochrome-c 2-oxidoreductase, EC 1.1.2.4
   2 Cytochrome c3+ + D-Lactate ⇌ Pyruvate + 2 H+ + 2 Cytochrome c2+  (cytosol)
   Genes: 797515_._3_._peg_._2075 or 797515_._3_._peg_._2485 or 797515_._3_._peg_._2791

2. Pyruvate:oxygen 2-oxidoreductase (phosphorylating), EC 1.2.3.3
   O2 + Phosphate + Pyruvate + H+ → CO2 + H2O2 + Acetylphosphate  (cytosol)
   Genes: 797515_._3_._peg_._2095 or 797515_._3_._peg_._2633 or 797515_._3_._peg_._2648 or 797515_._3_._peg_._441 or 797515_._3_._peg_._515 or 797515_._3_._peg_._516

3. (R)-Lactate:NAD+ oxidoreductase, EC 1.1.1.28
   NAD + D-Lactate ⇌ NADH + Pyruvate + H+  (cytosol)
   Genes: (797515_._3_._peg_._2075 or 797515_._3_._peg_._2485 or 797515_._3_._peg_._2791) or (797515_._3_._peg_._2075 or 797515_._3_._peg_._2485 or 797515_._3_._peg_._2791)

4. (S)-Lactate:ferricytochrome-c 2-oxidoreductase, EC 1.1.2.3
   2 Cytochrome c3+ + L-Lactate ⇌ Pyruvate + 2 H+ + 2 Cytochrome c2+  (cytosol)
   Genes: 797515_._3_._peg_._1619 or 797515_._3_._peg_._1719 or 797515_._3_._peg_._2156

5. ATP:pyruvate,phosphate phosphotransferase, EC 2.7.9.1
   ATP + Phosphate + Pyruvate ⇌ PPi + AMP + Phosphoenolpyruvate + 2 H+  (cytosol)
   Genes: 797515_._3_._peg_._638

6. phosphate:oxaloacetate carboxy-lyase (adding phosphate;phosphoenolpyruvate-forming), EC 4.1.1.31
   Phosphate + Oxaloacetate + H+ ⇌ H2O + CO2 + Phosphoenolpyruvate  (cytosol)
   Genes: 797515_._3_._peg_._2651

7. oxaloacetate carboxy-lyase (pyruvate-forming), EC 1.1.1.38, 1.1.1.40, 4.1.1.112
   Oxaloacetate + H+ → CO2 + Pyruvate  (cytosol)
   Genes: 797515_._3_._peg_._2379

8. (S)-lactaldehyde:NAD+ oxidoreductase, EC 1.2.1.-, 1.2.1.21, 1.2.1.22
   H2O + NAD + L-Lactaldehyde ⇌ NADH + 2 H+ + L-Lactate  (cytosol)
   Genes: 797515_._3_._peg_._2662

9. (S)-malate:NAD+ oxidoreductase (decarboxylating), EC 1.1.1.38, 1.1.1.39
   NAD + L-Malate → NADH + CO2 + Pyruvate  (cytosol)
   Genes: 797515_._3_._peg_._446

10. (R)-S-Lactoylglutathione methylglyoxal-lyase (isomerizing), EC 4.4.1.5
   (R)-S-Lactoylglutathione ⇌ GSH + 2-Oxopropanal  (cytosol)
   Genes: 797515_._3_._peg_._1939

Genes: 797515_._3_._peg_._2095, 797515_._3_._peg_._2633, 797515_._3_._peg_._2648, 797515_._3_._peg_._441, 797515_._3_._peg_._515, 797515_._3_._peg_._516, 797515_._3_._peg_._2075, 797515_._3_._peg_._2485, 797515_._3_._peg_._2791, 797515_._3_._peg_._2651, 797515_._3_._peg_._2379, 797515_._3_._peg_._1619, 797515_._3_._peg_._1719, 797515_._3_._peg_._2156, 797515_._3_._peg_._2662, 797515_._3_._peg_._638, 797515_._3_._peg_._446, 797515_._3_._peg_._1939

Subsystem: Pyruvate metabolism